Terpenoid backbone biosynthesis in an organism or community that the file does not name
Subsystem of Rhodoluna_SEED_model (celawson87/reverseEcology), a genome-scale metabolic model of an organism or community that the file does not name. It holds 11 reactions and 7 genes.
The model file names no subsystems; reactions are grouped by the subsystem or pathway that their identifiers have in BiGG, VMH, KEGG or MetaCyc, so a group may be only a fragment of its pathway.

- 4--cytidine5-diphospho-2-C-methyl-D-erythritol + ATP ⇌ 2-phospho-4--cytidine5-diphospho-2-C-methyl-D-erythritol + ADP in the cytosol_0. ATP: 4-(Cytidine 5'-diphospho)-2-C-methyl-D-erythritol (EC 2.7.1.148), encoded by Rhodoluna_CDS_993.
- 2-phospho-4--cytidine5-diphospho-2-C-methyl-D-erythritol ⇌ 2-C-methyl-D-erythritol2-4-cyclodiphosphate + CMP in the cytosol_0. 2-Phospho-4-(cytidine 5'-diphospho)-2-C-methyl-D-erythritol (EC 4.6.1.12), encoded by Rhodoluna_CDS_362.
- H+ + 1-Hydroxy-2-methyl-2-butenyl 4-diphosphate + NADPH → Isopentenyldiphosphate + NADP + H2O in the cytosol_0. isopentenyl-diphosphate:NAD(P)+ oxidoreductase (EC 1.17.1.2), encoded by Rhodoluna_CDS_961.
- Isopentenyldiphosphate + Farnesyldiphosphate → Geranylgeranyl diphosphate + PPi in the cytosol_0. trans,trans-Farnesyl-diphosphate:isopentenyl-diphosphate (EC 2.5.1.29), encoded by Rhodoluna_CDS_843.
- 7 Isopentenyldiphosphate + trans,trans,cis-Geranylgeranyl diphosphate → Bactoprenyl diphosphate + 7 PPi in the cytosol_0. di-trans,poly-cis-Decaprenyl-diphosphate:isopentenyl-diphosphate (EC 2.5.1.31), encoded by Rhodoluna_CDS_606 or Rhodoluna_CDS_971.
- Isopentenyldiphosphate + Geranyldiphosphate → PPi + Farnesyldiphosphate in the cytosol_0. Geranyl-diphosphate:isopentenyl-diphosphate geranyltrans-transferase (EC 2.5.1.1), encoded by Rhodoluna_CDS_843 and Rhodoluna_CDS_843 and unknown gene and Rhodoluna_CDS_843.
- Isopentenyldiphosphate + DMAPP → PPi + Geranyldiphosphate in the cytosol_0. Dimethylallyl-diphosphate:isopentenyl-diphosphate (EC 2.5.1.1), encoded by Rhodoluna_CDS_843 and Rhodoluna_CDS_843 and unknown gene and Rhodoluna_CDS_843.
- H+ + 1-Hydroxy-2-methyl-2-butenyl 4-diphosphate + NADPH → NADP + H2O + DMAPP in the cytosol_0. dimethyallyl diphosphate:NADP+ oxidoreductase (EC 1.17.1.2), encoded by Rhodoluna_CDS_961.
- NADP + 2-C-methyl-D-erythritol4-phosphate ⇌ H+ + 1-deoxy-D-xylulose5-phosphate + NADPH in the cytosol_0. 1-Deoxy-D-xylulose-5-phosphate isomeroreductase (EC 1.1.1.267), encoded by Rhodoluna_CDS_429.
- H+ + NADH + 1-Hydroxy-2-methyl-2-butenyl 4-diphosphate → Isopentenyldiphosphate + H2O + NAD in the cytosol_0. 1-hydroxy-2-methyl-2-(E)-butenyl 4-diphosphate reductase (ipdp) (EC 1.17.1.2), encoded by Rhodoluna_CDS_961.
- H+ + NADH + 1-Hydroxy-2-methyl-2-butenyl 4-diphosphate → H2O + NAD + DMAPP in the cytosol_0. 1-hydroxy-2-methyl-2-(E)-butenyl 4-diphosphate reductase (dmpp) (EC 1.17.1.2), encoded by Rhodoluna_CDS_961.

Genes: Rhodoluna_CDS_362, Rhodoluna_CDS_843, Rhodoluna_CDS_993, Rhodoluna_CDS_606, Rhodoluna_CDS_971, Rhodoluna_CDS_961, Rhodoluna_CDS_429